Lysine degradation in Corynebacterium striatum
Subsystem of 43770.575 (emmamglass/Bacterial_Pathogens_GENRE_Database), a genome-scale metabolic model of Corynebacterium striatum. It holds 9 reactions and 11 genes.
The model file names no subsystems; reactions are grouped by the subsystem or pathway that their identifiers have in BiGG, VMH, KEGG or MetaCyc, so a group may be only a fragment of its pathway.
Gene identifiers with a prefix, such as cstr:CBE89_10610, appear to be sequence matches in KEGG and can belong to other species.

1. Glutaryl-CoA:(acceptor) 2,3-oxidoreductase (decarboxylating) (rxn06172_c), EC 1.3.99.7
   A + Glutaryl-CoA ⇌ AH2 + CO2 + Crotonyl-CoA  (cytosol)
   Genes: cstr:CBE89_10610

2. 2-Oxoglutarate Dehydrogenase E1 Component, Putative / Oxoglutarate Decarboxylase, Putative / Alpha-Ketoglutaric Dehydrogenase, Putative (rxn31227_c), EC 1.2.4.2
   Lipoamide + 2-Oxoadipate ⇌ S-Glutaryldihydrolipoamide-E + CO2  (cytosol)
   Genes: cgl:NCgl1084

3. 2-oxoacid dehydrogenase family protein (rxn31236_c), EC 2.3.1.61
   Glutaryl-CoA + Dihydrolipoamide ⇌ CoA + H+ + S-Glutaryldihydrolipoamide-E  (cytosol)
   Genes: cstr:CBE89_04905

4. glutarate-semialdehyde:NAD+ oxidoreductase (rxn01729_c), EC 1.2.1.20
   5-Oxopentanoate + H2O + NAD ⇌ Glutarate + NADH + 2 H+  (cytosol)
   Genes: csp:WM42_1483 or cmin:NCTC10288_01890 or csp:WM42_1238 or csp:WM42_0425 or csp:WM42_0725

5. L-Pipecolate:NAD+ 2-oxidoreductase (rxn01578_c), EC 1.5.1.1, 1.5.1.21
   L-Pipecolate + NAD ⇌ delta1-Piperideine-2-carboxylate + NADH + H+  (cytosol)
   Genes: mfol:DXT68_01230

6. L-Pipecolate:NADP+ 2-oxidoreductase (rxn01579_c), EC 1.5.1.1, 1.5.1.21
   NADP + L-Pipecolate ⇌ NADPH + H+ + delta1-Piperideine-2-carboxylate  (cytosol)
   Genes: mfol:DXT68_01230

7. L-lysine 6-monooxygenase (NADPH) (rxn17089_c), EC 1.14.13.59
   NADPH + O2 + L-Lysine → N6-Hydroxy-L-lysine + H2O + NADP  (cytosol)
   Genes: bgg:CFK41_07220

8. 2,5-Diaminohexanoate:NAD+ oxidoreductase (deaminating) (rxn03204_c), EC 1.4.1.12
   2,5-Diaminohexanoate + H2O + NAD ⇌ 2-Amino-5-oxohexanoate + NADH + NH3 + H+  (cytosol)
   Genes: sbh:SBI_01547

9. 2,5-Diaminohexanoate:NADP+ oxidoreductase (deaminating) (rxn03205_c), EC 1.4.1.12
   H2O + NADP + 2,5-Diaminohexanoate ⇌ NADPH + NH3 + H+ + 2-Amino-5-oxohexanoate  (cytosol)
   Genes: sbh:SBI_01547

Genes: cstr:CBE89_10610, cgl:NCgl1084, csp:WM42_1483, cmin:NCTC10288_01890, csp:WM42_1238, csp:WM42_0425, csp:WM42_0725, mfol:DXT68_01230, bgg:CFK41_07220, sbh:SBI_01547, cstr:CBE89_04905